A KEGG organism pathway
Organism: Cedecea neteri ND14a (Prokaryotes > Bacteria > Enterobacteria > Cedecea)
Projected from a reference pathway through KEGG orthologs, so not all of it need apply to this organism.

## Genes
* LH86_13580: glyceraldehyde-3-phosphate dehydrogenase [K00134; EC 1.2.1.12]
* LH86_17565: glyceraldehyde-3-phosphate dehydrogenase [K00134; EC 1.2.1.12]

The pathway described above: Pathogenic Escherichia coli infection - Cedecea neteri ND14a
KEGG pathway cen05130
Class: Human Diseases > Infectious disease: bacterial
